Organism: Capnocytophaga sputigena ATCC 33612
Category: Metabolite Pathway / Metabolic
Propagated by homology from SMP0000993

Description
The pathway starts with a 3-phosphoglyceric acid interacting with an NAD driven D-3-phosphoglycerate dehydrogenase / α-ketoglutarate reductase resulting in an NADH, a hydrogen ion and a phosphohydroxypyruvic acid. This compound then interacts with an L-glutamic acid through a 3-phosphoserine aminotransferase / phosphohydroxythreonine aminotransferase resulting in a oxoglutaric acid and a DL-D-phosphoserine. The latter compound then interacts with a water molecule through a phosphoserine phosphatase resulting in a phosphate and an L-serine. The L-serine interacts with an acetyl-coa through a serine acetyltransferase resulting in a release of a Coenzyme A and a O-Acetylserine. The O-acetylserine then interacts with a hydrogen sulfide through a O-acetylserine sulfhydrylase A resulting in an acetic acid, a hydrogen ion and an L-cysteine

Pathway: Secondary Metabolites: Cysteine Biosynthesis from Serine (SMP0467257)